One subsystem of Genome-scale model of Yarrowia lipolytica (edkerk/YarrowiaLipolytica-GEM), a genome-scale metabolic model of an organism or community that the file does not name: 25 reactions.

reaction | equation | compartment | EC | gene rule | PMID
acetyl-CoA synthetase nuclear | acetate + ATP + CoA -> acetyl-CoA + AMP + diphosphate | nucleus | 6.2.1.1 | - | -
alcohol dehydrogenase (ethanol to acetaldehyde) | NAD + ethanol -> H+ + NADH + acetaldehyde | cytoplasm | 1.1.1.1 | - | -
acetaldehyde condensation | 2 acetaldehyde -> (R)-acetoin | cytoplasm | - | - | -
aldehyde dehydrogenase (acetaldehyde, NADP) | H2O + NADP(+) + acetaldehyde -> 2 H+ + NADPH + acetate | cytoplasm | 1.2.1.5 | - | -
acetyl-CoA synthetase | CoA + ATP + acetate -> acetyl-CoA + AMP + diphosphate | cytoplasm | 6.2.1.1 | - | -
pyruvate decarboxylase (acetoin-forming) | pyruvate + H+ + acetaldehyde -> CO2 + (R)-acetoin | cytoplasm | 4.1.1.1 | - | -
acetaldehyde dehydrogenase | H2O + NAD + acetaldehyde -> H+ + NADH + acetate | cytoplasm | 1.2.1.3 | - | -
mitochondrial alcohol dehydrogenase | H+ + NADH + acetaldehyde -> NAD + ethanol | mitochondrion | 1.1.1.1 | - | -
aldehyde dehydrogenase (acetylaldehyde, NAD) | H2O + NAD + acetaldehyde -> 2 H+ + NADH + acetate | mitochondrion | 1.2.1.3 | - | -
acetyl-CoA synthetase | ATP + CoA + acetate -> AMP + acetyl-CoA + diphosphate | mitochondrion | 6.2.1.1 | - | -
aldehyde dehydrogenase (acetylaldehyde, NADP) | H2O + NADP(+) + acetaldehyde -> 2 H+ + NADPH + acetate | mitochondrion | 1.2.1.5 | - | -
hexokinase (D-glucose:ATP) | ATP + D-glucose -> H+ + ADP + D-glucose 6-phosphate | cytoplasm | 2.7.1.1 | - | -
glucose-6-phosphate isomerase | D-glucose 6-phosphate <-> D-fructose 6-phosphate | cytoplasm | 5.3.1.9 | - | -
phosphofructokinase | ATP + D-fructose 6-phosphate -> H+ + ADP + D-fructose 1,6-bisphosphate | cytoplasm | 2.7.1.11 | - | -
fructose-bisphosphatase | H2O + D-fructose 1,6-bisphosphate -> phosphate + D-fructose 6-phosphate | cytoplasm | 3.1.3.11 | - | -
fructose-bisphosphate aldolase | D-fructose 1,6-bisphosphate <-> dihydroxyacetone phosphate + glyceraldehyde 3-phosphate | cytoplasm | 4.1.2.13 | - | -
triose-phosphate isomerase | dihydroxyacetone phosphate <-> glyceraldehyde 3-phosphate | cytoplasm | 5.3.1.1 | - | -
glyceraldehyde-3-phosphate dehydrogenase | phosphate + NAD + glyceraldehyde 3-phosphate <-> H+ + NADH + 1,3-bisphospho-D-glycerate | cytoplasm | 1.2.1.12 | - | -
diphosphoglyceromutase | 1,3-bisphospho-D-glycerate <-> H+ + 2,3-bisphospho-D-glyceric acid | cytoplasm | 5.4.2.1 | - | -
phosphoglycerate kinase | ADP + 1,3-bisphospho-D-glycerate <-> ATP + 3-phosphoglycerate | cytoplasm | 2.7.2.3 | - | -
phosphoglycerate mutase | 3-phosphoglycerate <-> 2-phospho-D-glyceric acid | cytoplasm | 5.4.2.1 | - | -
enolase | 2-phospho-D-glyceric acid <-> H2O + phosphoenolpyruvate | cytoplasm | 4.2.1.11 | - | -
pyruvate kinase | H+ + phosphoenolpyruvate + ADP -> pyruvate + ATP | cytoplasm | 2.7.1.40 | - | -
phosphoglucomutase | D-glucose 6-phosphate <-> D-glucose 1-phosphate | cytoplasm | 5.4.2.2 | - | -
phosphoenolpyruvate carboxykinase | ATP + oxaloacetate -> CO2 + phosphoenolpyruvate + ADP | cytoplasm | 4.1.1.49 | - | -

Subsystem: Glycolysis/Gluconeogenesis